One subsystem of ecoli_k12 (kshitijtandon/fisabio-gapseq-workshop), a genome-scale metabolic model of an organism or community that the file does not name: 33 reactions and 2 genes.

reaction | equation | compartment | EC | gene rule | PMID
Butanoate:CoA ligase (AMP-forming) | ATP + CoA + Butyrate → PPi + H+ + AMP + Butyryl-CoA | cytosol | 6.2.1.2, 6.2.1.3 | NP_414579.4 or NP_416319.1 | -
Palmitate:CoA ligase (AMP-forming) | ATP + CoA + Palmitate → PPi + H+ + AMP + Palmitoyl-CoA | cytosol | 6.2.1.2, 6.2.1.3 | NP_414579.4 or NP_416319.1 | -
FACOAL140(ISO) | ATP + CoA + fa1 → PPi + AMP + fa1coa | cytosol | 6.2.1.2, 6.2.1.3 | NP_414579.4 or NP_416319.1 | -
FACOAL150(anteiso) | ATP + CoA + fa4 → PPi + AMP + fa4coa | cytosol | 6.2.1.2, 6.2.1.3 | NP_414579.4 or NP_416319.1 | -
FACOAL150(ISO) | ATP + CoA + fa3 → PPi + AMP + fa3coa | cytosol | 6.2.1.2, 6.2.1.3 | NP_414579.4 or NP_416319.1 | -
FACOAL160(ISO) | ATP + CoA + fa6 → PPi + AMP + fa6coa | cytosol | 6.2.1.2, 6.2.1.3 | NP_414579.4 or NP_416319.1 | -
FACOAL170(anteiso) | ATP + CoA + fa12 → PPi + AMP + fa12coa | cytosol | 6.2.1.2, 6.2.1.3 | NP_414579.4 or NP_416319.1 | -
FACOAL170(ISO) | ATP + CoA + fa11 → PPi + AMP + fa11coa | cytosol | 6.2.1.2, 6.2.1.3 | NP_414579.4 or NP_416319.1 | -
acyl-coenzyme A ligase | ATP + CoA + Myristic acid → PPi + H+ + AMP + Myristoyl-CoA | cytosol | 6.2.1.2, 6.2.1.3 | NP_414579.4 or NP_416319.1 | -
fatty-acid-CoA ligase (decanoate transport via vectoral Co-A coupling) | ATP [cytosol] + CoA [cytosol] + H+ [extracellular space] + Decanoate [extracellular space] → PPi [cytosol] + 2 H+ [cytosol] + AMP [cytosol] + Decanoyl-CoA [cytosol] | several | 6.2.1.2, 6.2.1.3 | NP_414579.4 or NP_416319.1 | -
fatty-acid-CoA ligase (dodecanoate transport via vectoral Co-A coupling) | ATP [cytosol] + CoA [cytosol] + H+ [extracellular space] + ddca [extracellular space] → PPi [cytosol] + 2 H+ [cytosol] + AMP [cytosol] + Lauroyl-CoA [cytosol] | several | 6.2.1.2, 6.2.1.3 | NP_414579.4 or NP_416319.1 | -
fatty-acid-CoA ligase (tetradecanoate transport via vectoral Co-A coupling) | ATP [cytosol] + CoA [cytosol] + H+ [extracellular space] + Myristic acid [extracellular space] → PPi [cytosol] + 2 H+ [cytosol] + AMP [cytosol] + Myristoyl-CoA [cytosol] | several | 6.2.1.2, 6.2.1.3 | NP_414579.4 or NP_416319.1 | -
fatty-acid-CoA ligase (tetradecenoate transport via vectoral Co-A coupling) | ATP [cytosol] + CoA [cytosol] + H+ [extracellular space] + tetradecenoate [extracellular space] → PPi [cytosol] + H+ [cytosol] + AMP [cytosol] + Tetradecenoyl-CoA [cytosol] | several | 6.2.1.2, 6.2.1.3 | NP_414579.4 or NP_416319.1 | -
fatty-acid-CoA ligase (hexadecanoate transport via vectoral Co-A coupling) | ATP [cytosol] + CoA [cytosol] + H+ [extracellular space] + Palmitate [extracellular space] → PPi [cytosol] + 2 H+ [cytosol] + AMP [cytosol] + Palmitoyl-CoA [cytosol] | several | 6.2.1.2, 6.2.1.3 | NP_414579.4 or NP_416319.1 | -
fatty-acid-CoA ligase (hexadecenoate transport via vectoral Co-A coupling) | ATP [cytosol] + CoA [cytosol] + H+ [extracellular space] + hexadecenoate [extracellular space] → PPi [cytosol] + H+ [cytosol] + AMP [cytosol] + Hexadecenoyl-CoA [cytosol] | several | 6.2.1.2, 6.2.1.3 | NP_414579.4 or NP_416319.1 | -
fatty-acid-CoA ligase (octadecanoate transport via vectoral Co-A coupling) | ATP [cytosol] + CoA [cytosol] + H+ [extracellular space] + ocdca [extracellular space] → PPi [cytosol] + 2 H+ [cytosol] + AMP [cytosol] + strcoa [cytosol] | several | 6.2.1.2, 6.2.1.3 | NP_414579.4 or NP_416319.1 | -
fatty-acid-CoA ligase (octadecenoate transport via vectoral Co-A coupling) | ATP [cytosol] + CoA [cytosol] + H+ [extracellular space] + octadecenoate [extracellular space] → PPi [cytosol] + H+ [cytosol] + AMP [cytosol] + Octadecenoyl-CoA [cytosol] | several | 6.2.1.2, 6.2.1.3 | NP_414579.4 or NP_416319.1 | -
fatty-acid-CoA ligase (hexanoate transport via vectoral Co-A coupling) | ATP [cytosol] + CoA [cytosol] + H+ [extracellular space] + Hexanoate [extracellular space] → PPi [cytosol] + 2 H+ [cytosol] + AMP [cytosol] + Hexanoyl-CoA [cytosol] | several | 6.2.1.2, 6.2.1.3 | NP_414579.4 or NP_416319.1 | -
fatty-acid-CoA ligase (octanoate transport via vectoral Co-A coupling) | ATP [cytosol] + CoA [cytosol] + H+ [extracellular space] + octanoate [extracellular space] → PPi [cytosol] + 2 H+ [cytosol] + AMP [cytosol] + Octanoyl-CoA [cytosol] | several | 6.2.1.2, 6.2.1.3 | NP_414579.4 or NP_416319.1 | -
octanoyl-CoA ligase | ATP + CoA + octanoate → PPi + H+ + AMP + Octanoyl-CoA | cytosol | 6.2.1.2, 6.2.1.3 | NP_414579.4 or NP_416319.1 | -
fatty-acid--CoA ligase (octadecynoate) | ATP + CoA + octadecynoate → PPi + AMP + Octadecynoyl-CoA | cytosol | 6.2.1.2, 6.2.1.3 | NP_414579.4 or NP_416319.1 | -
acyl-coenzyme A ligase | ATP + CoA + ocdca → PPi + H+ + AMP + strcoa | cytosol | 6.2.1.2, 6.2.1.3 | NP_414579.4 or NP_416319.1 | -
acyl-coenzyme A ligase | ATP + CoA + ddca → PPi + H+ + AMP + Lauroyl-CoA | cytosol | 6.2.1.2, 6.2.1.3 | NP_414579.4 or NP_416319.1 | -
fatty-acid--CoA ligase (decanoate), peroxisomal | ATP + CoA + Decanoate → PPi + H+ + AMP + Decanoyl-CoA | cytosol | 6.2.1.2, 6.2.1.3 | NP_414579.4 or NP_416319.1 | -
fatty-acid--CoA ligase (Iso-C16:1) | ATP + CoA + Fatty acid (Iso-C16:1) ⇌ PPi + H+ + AMP + Iso-C16:1 CoA | cytosol | 6.2.1.2, 6.2.1.3 | NP_414579.4 or NP_416319.1 | -
fatty-acid--CoA ligase (anteiso-C17:1) | ATP + CoA + Fatty acid (Anteiso-C17:1) ⇌ PPi + H+ + AMP + Anteiso-C17:1 CoA | cytosol | 6.2.1.2, 6.2.1.3 | NP_414579.4 or NP_416319.1 | -
fatty-acid--CoA ligase (Iso-C17:1) | ATP + CoA + Fatty acid (Iso-C17:1) ⇌ PPi + H+ + AMP + Iso-C17:1 CoA | cytosol | 6.2.1.2, 6.2.1.3 | NP_414579.4 or NP_416319.1 | -
fatty-acid--CoA ligase (Iso-C14:0) | ATP + CoA + fa1 → PPi + AMP + Iso-C14:0 CoA | cytosol | 6.2.1.2, 6.2.1.3 | NP_414579.4 or NP_416319.1 | -
fatty-acid--CoA ligase (anteiso-C15:0) | ATP + CoA + fa4 → PPi + AMP + Anteiso-C15:0 CoA | cytosol | 6.2.1.2, 6.2.1.3 | NP_414579.4 or NP_416319.1 | -
fatty-acid--CoA ligase (Iso-C15:0) | ATP + CoA + fa3 → PPi + AMP + Iso-C15:0 CoA | cytosol | 6.2.1.2, 6.2.1.3 | NP_414579.4 or NP_416319.1 | -
fatty-acid--CoA ligase (Iso-C16:0) | ATP + CoA + fa6 → PPi + AMP + Iso-C16:0 CoA | cytosol | 6.2.1.2, 6.2.1.3 | NP_414579.4 or NP_416319.1 | -
fatty-acid--CoA ligase (Iso-C17:0) | ATP + CoA + fa11 → PPi + AMP + Iso-C17:0 CoA | cytosol | 6.2.1.2, 6.2.1.3 | NP_414579.4 or NP_416319.1 | -
acyl coa transferase (c18:1(c9)) | ATP + CoA + Oleate → PPi + H+ + AMP + cis-octadec-9-enoyl-coa | cytosol | 6.2.1.2, 6.2.1.3 | NP_414579.4 or NP_416319.1 | -

Genes: NP_414579.4, NP_416319.1

Subsystem: long-chain fatty acid activation